Path2Models BMID000000142800: Taurine and hypotaurine metabolism
Organism: Dehalobacter sp. CF
3 reactions and 8 genes.
The model assigns no subsystems; reactions are grouped by the KEGG pathway of their KEGG reaction, so a group may be only a fragment of its pathway. Arrows are two-way because the pipeline did not curate directions.

1. acetyl-CoA:phosphate acetyltransferase (MNXR4502_i), EC 2.3.1.8
   CoA + acetyl phosphate(2-) ⇌ acetyl-CoA(4-) + phosphate  (intracellular)
   Genes: DCF50_p1471

2. ATP:acetate phosphotransferase (MNXR390_i), EC 2.7.2.1, 2.7.2.15
   acetyl phosphate(2-) + ADP ⇌ acetate + ATP  (intracellular)
   Genes: DCF50_p2165

3. L-glutamate:NAD+ oxidoreductase (deaminating) (MNXR32818_i), EC 1.4.1.2, 1.4.1.3, 1.4.1.4
   H2O + NAD(+) + L-glutamate ⇌ H(+) + NADH(2-) + NH4(+) + 2-oxoglutarate  (intracellular)
   Genes: DCF50_p1657 or DCF50_p1655 or DCF50_p1853 or DCF50_p2238 or DCF50_p2764 or DCF50_p512

Genes: DCF50_p1471, DCF50_p2165, DCF50_p1657, DCF50_p1655, DCF50_p1853, DCF50_p2238, DCF50_p2764, DCF50_p512